Selenoamino acid metabolism in Lactobacillus paracasei BD II
Subsystem of AGORA2 Lactobacillus paracasei BD II, a genome-scale metabolic model of Lactobacillus paracasei BD II, version 2.01. It holds 4 reactions and 6 genes.
Reactions are grouped by the subsystem they have in other AGORA2 strains.

1. Cystathionine Gamma-Lyase, EC 4.4.1.1
   H2O + selenomethionine ⇌ 2-Oxobutanoate + Methaneselenol + Ammonium  (cytoplasm)
   Genes: 998820.3.3139.peg or 998820.3.645.peg
   KEGG R04770

2. Se-Adenosylselenohomocysteine Hydrolase, EC 3.3.1.1
   H2O + Se-Adenosylselenohomocysteine → Adenosine + Selenohomocysteine  (cytoplasm)
   Genes: LCBD_RS14410
   MetaNetX MNXR4794

3. Selanocystathionine Beta-Synthase, EC 4.2.1.22
   Selenohomocysteine + L-serine → H2O + Selenocystathionine  (cytoplasm)
   Genes: LCBD_RS15410
   MetaNetX MNXR4803

4. selenocysteine synthase, EC 2.9.1.1
   Selenophosphate + L-Seryl-tRNA(Sec) → H+ + phosphate + L-Selenocysteinyl-tRNA(Sec)  (cytoplasm)
   Genes: LCBD_RS09290 or LCBD_RS05550